One subsystem of Sco4_ver4 (Streptomyces_coelicolor-GEM), a genome-scale metabolic model of Streptomyces coelicolor A3(2): 17 reactions and 89 genes.

1. ATP synthase (four protons for one ATP), EC 3.6.3.14
   ADP [cytoplasm] + Phosphate [cytoplasm] + 4 H+ [extracellular] <=> 3 H+ [cytoplasm] + H2O [cytoplasm] + ATP [cytoplasm]
   Genes: (x(844) or and or x(843) or and or x(842) or and or x(849) or and or x(848) or and or x(847) or and or x(846) or and or x(845) or and or x(841)) or or or (x(844) or and or x(843) or and or x(842) or and or x(849) or and or x(848) or and or x(847) or and or x(846) or and or x(845))

2. NAD transhydrogenase, EC 1.6.1.1, 1.6.1.2, 1.6.1.3
   NADPH + NAD+ => NADP+ + NADH  (cytoplasm)
   Genes: x(1205) or and or x(1206)

3. nitrite Reductase (NADH), EC 1.7.1.15, 1.7.1.4
   5 H+ + 3 NADH + Nitrite => 2 H2O + 3 NAD+ + Ammonium  (cytoplasm)
   Genes: x(370) or and or x(371)

4. polyphosphate kinase, EC 2.7.4.1
   ATP + Diphosphate <=> ADP + Inorganic triphosphate  (cytoplasm)
   Genes: x(642)

5. NAD(P) transhydrogenase, EC 1.6.1.1
   NADP+ [cytoplasm] + NADH [cytoplasm] + 2 H+ [extracellular] => NADPH [cytoplasm] + 2 H+ [cytoplasm] + NAD+ [cytoplasm]
   Genes: x(1205) or and or x(1206)

6. thioredoxin reductase (NADPH), EC 1.8.1.9
   NADPH + H+ + Oxidized thioredoxin => NADP+ + Reduced thioredoxin  (cytoplasm)
   Genes: (x(611) or or or x(1114) or or or x(1161)) or and or (x(83) or or or x(610) or or or x(854) or or or x(861))

7. cytochrome bc1c complex (reductase, menaquinol: 2 protons)
   6 H+ [cytoplasm] + Menaquinol 9 [cytoplasm] + 2 Ferricytochrome c [cytoplasm] => Menaquinone 9 [cytoplasm] + 6 H+ [extracellular] + 2 Ferrocytochrome c [cytoplasm]
   Genes: x(330) or and or x(329) or and or (x(1157) or or or x(328) or or or x(1143))

8. cytochrome aa3 oxidase (2 protons)
   0.5 O2 + 2 Ferrocytochrome c => H2O + 2 Ferricytochrome c  (cytoplasm)
   Genes: x(266) or and or x(333) or and or (x(1156) or or or x(332)) or and or x(331) or and or x(265)

9. glycerol-3-phosphate dehydrogenase (menaquinone-9), EC 1.1.99.5
   Glycerol 3-phosphate + Menaquinone 9 => Dihydroxyacetone phosphate + Menaquinol 9  (cytoplasm)
   Genes: x(53) or or or x(207) or or or x(721) or or or (x(1127) or and or x(1128))

10. cytochrome oxidase bd (menaquinol-9: 2 protons)
   2 H+ [cytoplasm] + 0.5 O2 [cytoplasm] + Menaquinol 9 [cytoplasm] => H2O [cytoplasm] + Menaquinone 9 [cytoplasm] + 2 H+ [extracellular]
   Genes: x(617) or and or x(618)

11. L-Lactate dehydrogenase (menaquinone), EC 1.1.2.3
   Menaquinone 9 + L-Lactate => Pyruvate + Menaquinol 9  (cytoplasm)
   Genes: x(65) or or or (x(75) or and or x(76) or and or x(77))

12. fumarate reductase (menaquione-9), EC 1.3.99.1
   Menaquinol 9 + Fumarate => Menaquinone 9 + Succinate  (cytoplasm)
   Genes: x(87) or and or x(86) or and or x(88)

13. NADH dehydrogenase (menaquinone-9 & 0 protons), EC 1.6.99.3
   H+ + NADH + Menaquinone 9 => NAD+ + Menaquinol 9  (cytoplasm)
   Genes: x(475) or or or x(1141) or or or x(1164) or or or x(1050) or or or x(3) or or or x(636)

14. quinol monooxygenase (menaquinol 9)
   2 O2 + Menaquinol 9 => 2 H+ + Menaquinone 9 + 2 Superoxide anion  (cytoplasm)
   Genes: x(1209)

15. NADH dehydrogenase (menaquinone-9 & 3 protons), EC 1.6.5.3
   4 H+ [cytoplasm] + NADH [cytoplasm] + Menaquinone 9 [cytoplasm] => NAD+ [cytoplasm] + Menaquinol 9 [cytoplasm] + 3 H+ [extracellular]
   Genes: (x(679) or or or x(697)) or and or (x(680) or or or x(698)) or and or x(681) or and or (x(541) or or or x(682)) or and or x(683) or and or (x(684) or or or x(1058)) or and or x(685) or and or (x(686) or or or x(699)) or and or (x(687) or or or x(700)) or and or (x(688) or or or x(701)) or and or (x(689) or or or x(702)) or and or (x(690) or or or x(703) or or or x(1116)) or and or (x(691) or or or x(704)) or and or (x(692) or or or x(705))

16. succinate dehydrogenase (menaquione-9), EC 1.3.99.1
   Menaquinone 9 [cytoplasm] + Succinate [cytoplasm] + 2 H+ [extracellular] => 2 H+ [cytoplasm] + Menaquinol 9 [cytoplasm] + Fumarate [cytoplasm]
   Genes: (x(740) or or or x(798) or or or x(1142)) or and or (x(739) or or or x(797)) or and or x(742) or and or x(741)

17. pyruvate oxidase, EC 1.2.2.2
   H2O + Pyruvate + FAD => CO2 + Acetate + FADH2  (cytoplasm)
   Genes: x(1000) or or or x(1181)

Genes: x, 844, 843, 842, 849, 848, 847, 846, 845, 841, 330, 329, 1157, 328, 1143, 266, 333, 1156, 332, 331, 265, 617, 618, 87, 86, 88, 53, 207, 721, 1127, 1128, 65, 75, 76, 77, 475, 1141, 1164, 1050, 3, 636, 679, 697, 680, 698, 681, 541, 682, 683, 684, 1058, 685, 686, 699, 687, 700, 688, 701, 689, 702, 690, 703, 1116, 691, 704, 692, 705, 1205, 1206, 370, 371, 1000, 1181, 642, 1209, 740, 798, 1142, 739, 797, 742, 741, 611, 1114, 1161, 83, 610, 854, 861

Subsystem: Oxidative Phosphorylation